2026092.4 (emmamglass/bacterialvaginosis_interactions): genome-scale metabolic model of Bifidobacteriaceae bacterium GH005
File 2026092.4.sbml in the GitHub repository emmamglass/bacterialvaginosis_interactions.

The model has 706 reactions, 743 metabolites and 368 genes. Metabolites by compartment: cytosol 676, extracellular 67.
The model file names no subsystems; reactions are grouped by the subsystem or pathway that their identifiers have in BiGG, VMH, KEGG or MetaCyc, so a group may be only a fragment of its pathway.

Subsystems (reactions, genes):
- Reactions with no subsystem: 90, 38
- Exchange and demand reactions: 68, 0
- Purine metabolism: 63, 52
- Transport: 61, 0
- Pyrimidine metabolism: 34, 33
- Fatty acid biosynthesis: 34, 6
- Cysteine and methionine metabolism: 18, 16
- Phenylalanine, tyrosine and tryptophan biosynthesis: 16, 14
- Glycolysis / Gluconeogenesis: 15, 22
- One carbon pool by folate: 14, 9
- Pentose phosphate pathway: 13, 17
- Arginine and proline metabolism: 12, 10
- Nicotinate and nicotinamide metabolism: 12, 11
- Alanine, aspartate and glutamate metabolism: 11, 15
- Glycine, serine and threonine metabolism: 11, 12
- Folate biosynthesis: 11, 8
- Starch and sucrose metabolism: 10, 15
- Terpenoid backbone biosynthesis: 9, 7
- Pantothenate and CoA biosynthesis: 9, 6
- Glycerophospholipid metabolism: 8, 7
- Porphyrin and chlorophyll metabolism: 8, 9
- Amino sugar and nucleotide sugar metabolism: 8, 6
- Peptidoglycan biosynthesis: 8, 6
- Phenylalanine metabolism: 8, 12
- Thiamine metabolism: 7, 5
- Drug metabolism - other enzymes: 6, 5
- Fructose and mannose metabolism: 5, 5
- Tyrosine metabolism: 5, 4
- Lysine biosynthesis: 4, 7
- Glycerolipid metabolism: 4, 6
- Propanoate metabolism: 4, 4
- Selenocompound metabolism: 4, 11
- Valine, leucine and isoleucine degradation: 4, 3
- Pyruvate metabolism: 4, 4
- Riboflavin metabolism: 4, 3
- Sphingolipid metabolism: 4, 1
- Aminobenzoate degradation: 3, 3
- Galactose metabolism: 3, 5
- Citrate cycle (TCA cycle): 3, 4
- Taurine and hypotaurine metabolism: 3, 2
- D-Glutamine and D-glutamate metabolism: 3, 3
- Valine, leucine and isoleucine biosynthesis: 3, 3
- Methane metabolism: 3, 3
- Streptomycin biosynthesis: 3, 3
- Vitamin B6 metabolism: 3, 2
- Carbon fixation in photosynthetic organisms: 3, 4
- Cyanoamino acid metabolism: 2, 2
- Nitrogen metabolism: 2, 4
- Aminoacyl-tRNA biosynthesis: 2, 5
- Ubiquinone and other terpenoid-quinone biosynthesis: 2, 3
- Glyoxylate and dicarboxylate metabolism: 2, 3
- D-Alanine metabolism: 2, 4
- Inositol phosphate metabolism: 2, 1
- Biotin metabolism: 2, 2
- Tryptophan metabolism: 2, 3
- Chloroalkane and chloroalkene degradation: 2, 2
- Naphthalene degradation: 2, 1
- Fatty Acid Degradation: 2, 2
- Butanoate metabolism: 2, 2
- molybdenum cofactor biosynthesis: 2, 3
- Glutathione metabolism: 2, 1
- hypotaurine degradation: 2, 0
- archaetidylserine and archaetidylethanolamine biosynthesis: 2, 0
- Carotenoid biosynthesis: 2, 0
- pyoverdine I biosynthesis: 2, 0
- ribose phosphorylation: 1, 1
- Phenylpropanoid biosynthesis: 1, 2
- cyanate degradation: 1, 1
- superpathway of seleno-compound metabolism: 1, 2
- Ascorbate and aldarate metabolism: 1, 4
- Histidine metabolism: 1, 1
- Sulfur metabolism: 1, 1
- Styrene degradation: 1, 2
- Synthesis and degradation of ketone bodies: 1, 1
- Steroid hormone biosynthesis: 1, 1
- Biosynthesis of ansamycins: 1, 2
- Butirosin and neomycin biosynthesis: 1, 1
- N-Glycan biosynthesis: 1, 2
- glycerol degradation V: 1, 1
- Chlorocyclohexane and chlorobenzene degradation: 1, 1
- enterobacterial common antigen biosynthesis: 1, 1
- Limonene and pinene degradation: 1, 1
- Caprolactam degradation: 1, 1
- Pentose and glucuronate interconversions: 1, 1
- Fatty acid elongation: 1, 1
- Glycosphingolipid biosynthesis - ganglio series: 1, 1
- superpathway of phospholipid biosynthesis I (bacteria): 1, 0
- glycogen degradation I: 1, 0
- L-methionine biosynthesis IV (archaea): 1, 0
- poly(ribitol phosphate) wall teichoic acid biosynthesis I (B. subtilis): 1, 0
- indole-3-acetate degradation: 1, 0
- superpathway of ergosterol biosynthesis I: 1, 0
- trehalose biosynthesis VII: 1, 0
- fructoselysine and psicoselysine degradation: 1, 0
- assimilatory sulfate reduction II: 1, 0
- hydrogen production I: 1, 0
- iron reduction and absorption: 1, 0

Biomass reaction Biomass Reaction: 0.4 Protein biosynthesis + 0.15 RNA transcription + 0.05 DNA replication + 0.05 Lipid + 0.2 Cell Wall polymer + 0.2 Cofactor Pool + 20 H2O + 20 ATP => Biomass + 20 ADP + 20 Phosphate